One subsystem of Model Exported from COBRA Toolbox (emilpaulitz/PCM), a genome-scale metabolic model of an organism or community that the file does not name: 12 reactions and 43 genes.

1. L-aspartate:oxygen oxidoreductase, EC 1.4.3.16
   O2, oxygen + Aspartate -> Hydrogen peroxide + iminoaspartate  (chloroplast)
   Genes: ATTul_0_5G22440

2. NADPH:NAD+ oxidoreductase, EC 1.6.1.1, 1.6.1.2, 1.6.1.3
   NAD+ + NADPH <-> NADH + NADP+  (chloroplast)

3. NAD+ phosphohydrolase, EC 3.6.1.22, 3.6.1.9
   H2O, water + NAD+ -> Adenosine 5-monophosphate + 2 H+, proton + Nicotinamide D-ribonucleotide  (chloroplast)
   Genes: At5g20070
   Note: Imported from aragem model, gpr from Uniprot

4. nicotinamide amidohydrolase, EC 3.5.1.19
   H2O, water + H+, proton + Nicotinamide -> Ammonia + Nicotinate  (chloroplast)
   Genes: GRMZM2G022192_T01.CDS or GRMZM5G819320_T01.CDS or GRMZM2G022192_T03.CDS or GRMZM5G819320_T02.CDS or GRMZM2G022192_T02.CDS or GRMZM2G443495_T02.CDS or GRMZM2G053466_T07.CDS or GRMZM2G169087_T01.CDS or GRMZM2G117614_T01.CDS or GRMZM2G053466_T08.CDS or GRMZM2G117614_T04.CDS or GRMZM2G111309_T01.CDS or GRMZM2G053466_T04.CDS or GRMZM2G443495_T04.CDS or GRMZM2G443495_T05.CDS or GRMZM2G159542_T02.CDS or GRMZM2G117614_T03.CDS or GRMZM2G443495_T01.CDS or GRMZM2G053466_T03.CDS or GRMZM2G159542_T01.CDS or GRMZM2G053466_T01.CDS or GRMZM2G053466_T02.CDS or GRMZM2G103825_T01.CDS or GRMZM2G023023_T01.CDS or GRMZM2G053466_T06.CDS or GRMZM2G443495_T03.CDS or GRMZM2G117614_T02.CDS or GRMZM2G053466_T05.CDS
   Note: Evidence and GPR from Uniprot or BRENDA

5. 5-phospho-alpha-D-ribose 1-diphosphate:nicotinate ligase (ADP, diphosphate-forming), EC 6.3.4.21
   H2O, water + Adenosine 5-triphosphate + 5-Phosphoribosyl 1-pyrophosphate + Nicotinate -> Adenosine 5-diphosphate + Orthophosphate + Diphosphate, Pyrophosphate + H+, proton + Nicotinic acid ribonucleotide  (chloroplast)
   Genes: Potri.007G045400 or Potri.005G139800
   Note: Evidence and GPR from Uniprot or BRENDA

6. ATP:nicotinamide-nucleotide adenylyltransferase, EC 2.7.7.1, 2.7.7.18
   Adenosine 5-triphosphate + H+, proton + Nicotinamide D-ribonucleotide -> NAD+ + Diphosphate, Pyrophosphate  (chloroplast)
   Genes: unknown gene
   Note: Evidence and GPR from Uniprot or BRENDA

7. ATP:nicotinamide-nucleotide adenylyltransferase, EC 2.7.7.1, 2.7.7.18
   Adenosine 5-triphosphate + H+, proton + Nicotinic acid ribonucleotide -> Diphosphate, Pyrophosphate + Deamino-NAD+  (chloroplast)
   Genes: Potri.005G032300 or Potri.013G021900 or Potri.T047200
   Note: Evidence and GPR from Uniprot or BRENDA

8. deamino-NAD+ nucleotidohydrolase, EC 3.6.1.22, 3.6.1.9
   H2O, water + Deamino-NAD+ -> Adenosine 5-monophosphate + 2 H+, proton + Nicotinic acid ribonucleotide  (chloroplast)
   Genes: At5g20070
   Note: Imported from aragem model, gpr from Uniprot

9. deamido-NAD+:ammonia ligase (AMP-forming), EC 6.3.1.5, 6.3.5.1
   Adenosine 5-triphosphate + Ammonia + Deamino-NAD+ -> NAD+ + Diphosphate, Pyrophosphate + Adenosine 5-monophosphate + H+, proton  (chloroplast)
   Genes: unknown gene
   Note: Evidence and GPR from Uniprot or BRENDA

10. deamido-NAD+:L-glutamine amido-ligase (AMP-forming), EC 6.3.5.1
   H2O, water + Adenosine 5-triphosphate + Glutamine + Deamino-NAD+ -> NAD+ + Diphosphate, Pyrophosphate + Adenosine 5-monophosphate + Glutamate + H+, proton  (chloroplast)
   Genes: Potri.003G143700 or Potri.001G087400
   Note: Evidence and GPR from Uniprot or BRENDA

11. NADP+ 2'-phosphohydrolase, EC 3.1.3.108
   H2O, water + NADP+ -> NAD+ + Orthophosphate  (chloroplast)
   Genes: GRMZM5G839422_T01.CDS or GRMZM2G110063_T01.CDS or GRMZM2G110063_T02.CDS
   Note: Evidence and GPR from Uniprot or BRENDA

12. succinate-semialdehyde:NAD+ oxidoreductase, EC 1.2.1.16, 1.2.1.24
   H2O, water + NAD+ + Succinate semialdehyde -> NADH + H+, proton + Succinate  (chloroplast)
   Genes: Potri.016G102000 or Potri.010G174000 or Potri.008G081900
   Note: Evidence and GPR from Uniprot or BRENDA

Genes: ATTul_0_5G22440, At5g20070, GRMZM5G839422_T01.CDS, GRMZM2G110063_T01.CDS, GRMZM2G110063_T02.CDS, GRMZM2G022192_T01.CDS, GRMZM5G819320_T01.CDS, GRMZM2G022192_T03.CDS, GRMZM5G819320_T02.CDS, GRMZM2G022192_T02.CDS, GRMZM2G443495_T02.CDS, GRMZM2G053466_T07.CDS, GRMZM2G169087_T01.CDS, GRMZM2G117614_T01.CDS, GRMZM2G053466_T08.CDS, GRMZM2G117614_T04.CDS, GRMZM2G111309_T01.CDS, GRMZM2G053466_T04.CDS, GRMZM2G443495_T04.CDS, GRMZM2G443495_T05.CDS, GRMZM2G159542_T02.CDS, GRMZM2G117614_T03.CDS, GRMZM2G443495_T01.CDS, GRMZM2G053466_T03.CDS, GRMZM2G159542_T01.CDS, GRMZM2G053466_T01.CDS, GRMZM2G053466_T02.CDS, GRMZM2G103825_T01.CDS, GRMZM2G023023_T01.CDS, GRMZM2G053466_T06.CDS, GRMZM2G443495_T03.CDS, GRMZM2G117614_T02.CDS, GRMZM2G053466_T05.CDS, Potri.016G102000, Potri.010G174000, Potri.008G081900, Potri.003G143700, Potri.001G087400, Potri.007G045400, Potri.005G139800, Potri.005G032300, Potri.013G021900, Potri.T047200

Subsystem: Nicotinate and nicotinamide metabolism